One subsystem of blankName (saracardoso/Metabolic_Models), a genome-scale metabolic model of Homo sapiens: 4034 reactions and 586 genes (part 21 of 21).

3913. Transport of Sphingomyelin (D18:1/17:0), EC 2.3.1.13
   Sm (D18:1/17:0), Sphingomyelin [cytosol] -> Sm (D18:1/17:0), Sphingomyelin [extracellular] Closed in the default model.

3914. Transport of Sphingomyelin (D18:1/17:0), Vescicular, EC 3.6.3.1
   Sm (D18:1/17:0), Sphingomyelin [extracellular] -> Sm (D18:1/17:0), Sphingomyelin [cytosol]
   Evidence: PMID 11581500, 10856719 Closed in the default model.

3915. Transport of Sphingomyelin (D18:1/17:0), Active, EC 3.6.3.44
   ATP [cytosol] + H2O [cytosol] + Sm (D18:1/17:0), Sphingomyelin [cytosol] -> ADP [cytosol] + H+ [cytosol] + Pi [cytosol] + Sm (D18:1/17:0), Sphingomyelin [extracellular]
   Genes: ABCB1 or ABCC1 Closed in the default model.

3916. Transport of Sphingomyelin (D18:1/18:0)
   Sm (D18:1/18:0), Sphingomyelin [cytosol] -> Sm (D18:1/18:0), Sphingomyelin [extracellular] Closed in the default model.

3917. Transport of Sphingomyelin (D18:1/18:0), Vescicular
   Sm (D18:1/18:0), Sphingomyelin [extracellular] -> Sm (D18:1/18:0), Sphingomyelin [cytosol]
   Evidence: PMID 11581500, 10856719 Closed in the default model.

3918. Transport of Sphingomyelin (D18:1/18:0), Active, EC 3.6.3.44
   ATP [cytosol] + H2O [cytosol] + Sm (D18:1/18:0), Sphingomyelin [cytosol] -> ADP [cytosol] + H+ [cytosol] + Pi [cytosol] + Sm (D18:1/18:0), Sphingomyelin [extracellular]
   Genes: ABCB1 or ABCC1 Closed in the default model.

3919. Transport of Sphingomyelin (D18:1/18:1)
   Sm (D18:1/18:1), Sphingomyelin [cytosol] -> Sm (D18:1/18:1), Sphingomyelin [extracellular] Closed in the default model.

3920. Transport of Sphingomyelin (D18:1/18:1), Vescicular
   Sm (D18:1/18:1), Sphingomyelin [extracellular] -> Sm (D18:1/18:1), Sphingomyelin [cytosol]
   Evidence: PMID 11581500, 10856719 Closed in the default model.

3921. Transport of Sphingomyelin (D18:1/18:1), Active, EC 3.6.3.44
   ATP [cytosol] + H2O [cytosol] + Sm (D18:1/18:1), Sphingomyelin [cytosol] -> ADP [cytosol] + H+ [cytosol] + Pi [cytosol] + Sm (D18:1/18:1), Sphingomyelin [extracellular]
   Genes: ABCB1 or ABCC1 Closed in the default model.

3922. Transport of Sphingomyelin (D18:1/20:0)
   Sm (D18:1/20:0), Sphingomyelin [cytosol] -> Sm (D18:1/20:0), Sphingomyelin [extracellular] Closed in the default model.

3923. Transport of Sphingomyelin (D18:1/20:0), Vescicular
   Sm (D18:1/20:0), Sphingomyelin [extracellular] -> Sm (D18:1/20:0), Sphingomyelin [cytosol]
   Evidence: PMID 11581500, 10856719 Closed in the default model.

3924. Transport of Sphingomyelin (D18:1/20:0), Active, EC 3.6.3.44
   ATP [cytosol] + H2O [cytosol] + Sm (D18:1/20:0), Sphingomyelin [cytosol] -> ADP [cytosol] + H+ [cytosol] + Pi [cytosol] + Sm (D18:1/20:0), Sphingomyelin [extracellular]
   Genes: ABCB1 or ABCC1 Closed in the default model.

3925. Transport of Sphingomyelin (D18:1/20:1)
   Sm (D18:1/20:1), Sphingomyelin [cytosol] -> Sm (D18:1/20:1), Sphingomyelin [extracellular] Closed in the default model.

3926. Transport of Sphingomyelin (D18:1/20:1), Vescicular
   Sm (D18:1/20:1), Sphingomyelin [extracellular] -> Sm (D18:1/20:1), Sphingomyelin [cytosol]
   Evidence: PMID 11581500, 10856719 Closed in the default model.

3927. Transport of Sphingomyelin (D18:1/20:1), Active, EC 3.6.3.44
   ATP [cytosol] + H2O [cytosol] + Sm (D18:1/20:1), Sphingomyelin [cytosol] -> ADP [cytosol] + H+ [cytosol] + Pi [cytosol] + Sm (D18:1/20:1), Sphingomyelin [extracellular]
   Genes: ABCB1 or ABCC1 Closed in the default model.

3928. Transport of Sphingomyelin (D18:1/21:0)
   Sm (D18:1/21:0), Sphingomyelin [cytosol] -> Sm (D18:1/21:0), Sphingomyelin [extracellular] Closed in the default model.

3929. Transport of Sphingomyelin (D18:1/21:0), Vescicular
   Sm (D18:1/21:0), Sphingomyelin [extracellular] -> Sm (D18:1/21:0), Sphingomyelin [cytosol]
   Evidence: PMID 11581500, 10856719 Closed in the default model.

3930. Transport of Sphingomyelin (D18:1/21:0), Active, EC 3.6.3.44
   ATP [cytosol] + H2O [cytosol] + Sm (D18:1/21:0), Sphingomyelin [cytosol] -> ADP [cytosol] + H+ [cytosol] + Pi [cytosol] + Sm (D18:1/21:0), Sphingomyelin [extracellular]
   Genes: ABCB1 or ABCC1 Closed in the default model.

3931. Transport of Sphingomyelin (D18:1/22:0)
   Sm (D18:1/22:0), Sphingomyelin [cytosol] -> Sm (D18:1/22:0), Sphingomyelin [extracellular] Closed in the default model.

3932. Transport of Sphingomyelin (D18:1/22:0), Vescicular Transport
   Sm (D18:1/22:0), Sphingomyelin [extracellular] -> Sm (D18:1/22:0), Sphingomyelin [cytosol]
   Evidence: PMID 11581500, 10856719 Closed in the default model.

3933. Transport of Sphingomyelin (D18:1/22:0), Active Transport, EC 3.6.3.44
   ATP [cytosol] + H2O [cytosol] + Sm (D18:1/22:0), Sphingomyelin [cytosol] -> ADP [cytosol] + H+ [cytosol] + Pi [cytosol] + Sm (D18:1/22:0), Sphingomyelin [extracellular]
   Genes: ABCB1 or ABCC1 Closed in the default model.

3934. Transport of Sphingomyelin (D18:1/22:1), EC 2.3.1.13
   Sm (D18:1/22:1), Sphingomyelin [cytosol] -> Sm (D18:1/22:1), Sphingomyelin [extracellular] Closed in the default model.

3935. Transport of Sphingomyelin (D18:1/22:1), Vescicular
   Sm (D18:1/22:1), Sphingomyelin [extracellular] -> Sm (D18:1/22:1), Sphingomyelin [cytosol]
   Evidence: PMID 11581500, 10856719 Closed in the default model.

3936. Transport of Sphingomyelin (D18:1/22:1), Active, EC 3.6.3.44
   ATP [cytosol] + H2O [cytosol] + Sm (D18:1/22:1), Sphingomyelin [cytosol] -> ADP [cytosol] + H+ [cytosol] + Pi [cytosol] + Sm (D18:1/22:1), Sphingomyelin [extracellular]
   Genes: ABCB1 or ABCC1 Closed in the default model.

3937. Transport of Sphingomyelin (D18:1/23:0)
   Sm (D18:1/23:0), Sphingomyelin [cytosol] -> Sm (D18:1/23:0), Sphingomyelin [extracellular] Closed in the default model.

3938. Transport of Sphingomyelin (D18:1/23:0), Vescicular
   Sm (D18:1/23:0), Sphingomyelin [extracellular] -> Sm (D18:1/23:0), Sphingomyelin [cytosol]
   Evidence: PMID 11581500, 10856719 Closed in the default model.

3939. Transport of Sphingomyelin (D18:1/23:0), Active, EC 3.6.3.44
   ATP [cytosol] + H2O [cytosol] + Sm (D18:1/23:0), Sphingomyelin [cytosol] -> ADP [cytosol] + H+ [cytosol] + Pi [cytosol] + Sm (D18:1/23:0), Sphingomyelin [extracellular]
   Genes: ABCB1 or ABCC1 Closed in the default model.

3940. Transport of Sphingomyelin (D18:0/24:0)
   Sm (D18:0/24:0), Sphingomyelin [cytosol] -> Sm (D18:0/24:0), Sphingomyelin [extracellular] Closed in the default model.

3941. Transport of Sphingomyelin (D18:0/24:0), Vescicular Transport
   Sm (D18:0/24:0), Sphingomyelin [extracellular] -> Sm (D18:0/24:0), Sphingomyelin [cytosol]
   Evidence: PMID 11581500, 10856719 Closed in the default model.

3942. Transport of Sphingomyelin (D18:0/24:0), Active Transport, EC 3.6.3.44
   ATP [cytosol] + H2O [cytosol] + Sm (D18:0/24:0), Sphingomyelin [cytosol] -> ADP [cytosol] + H+ [cytosol] + Pi [cytosol] + Sm (D18:0/24:0), Sphingomyelin [extracellular]
   Genes: ABCB1 or ABCC1 Closed in the default model.

3943. Transport of Sphingomyelin (D18:0/25:0)
   Sm (D18:0/25:0), Sphingomyelin [cytosol] -> Sm (D18:0/25:0), Sphingomyelin [extracellular] Closed in the default model.

3944. Transport of Sphingomyelin (D18:0/25:0), Vescicular Transport
   Sm (D18:0/25:0), Sphingomyelin [extracellular] -> Sm (D18:0/25:0), Sphingomyelin [cytosol]
   Evidence: PMID 11581500, 10856719 Closed in the default model.

3945. Transport of Sphingomyelin (D18:0/25:0), Active Transport, EC 3.6.3.44
   ATP [cytosol] + H2O [cytosol] + Sm (D18:0/25:0), Sphingomyelin [cytosol] -> ADP [cytosol] + H+ [cytosol] + Pi [cytosol] + Sm (D18:0/25:0), Sphingomyelin [extracellular]
   Genes: ABCB1 or ABCC1 Closed in the default model.

3946. Transport of 2-Hydroxy-Isocaproate, Extracellular, Uptake, EC 3.6.3.44
   2-Hydroxy-Isocaproate [extracellular] -> 2-Hydroxy-Isocaproate [cytosol] Closed in the default model.

3947. Transport of 2-Hydroxy-Isocaproate, Extracellular, Secretion
   2-Hydroxy-Isocaproate [cytosol] -> 2-Hydroxy-Isocaproate [extracellular] Closed in the default model.

3948. Facilitated Diffusion via Aquaporin into Extracellular Space, EC 3.6.3.44
   methylamine [cytosol] <-> methylamine [extracellular]
   Genes: AQP8
   Evidence: PMID 15948717

3949. Transport via Proton Antiport (Ammonium Transporter Rh Type C Or Type B) into Extracellular Space
   H+ [cytosol] + methylamine [extracellular] -> H+ [extracellular] + methylamine [cytosol]
   Genes: RHBG or RHCG Closed in the default model.

3950. Uptake via Octn2 Transporter into Extracellular Space
   Na+ [extracellular] + hexadecenoylcarnitine(9) [extracellular] -> hexadecenoylcarnitine(9) [cytosol] + Na+ [cytosol]
   Genes: SLC1A5 or SLC22A5
   Evidence: PMID 9685390, 11306651 Closed in the default model.

3951. Passive Diffusion into Extracellular Space
   hexadecenoylcarnitine(9) [cytosol] <-> hexadecenoylcarnitine(9) [extracellular]
   Evidence: PMID 26037250

3952. Transport As Vitamin D
   calcitriol [extracellular] -> calcitriol [cytosol]
   Genes: NPC1L1 or SCARB1 or CD36 Closed in the default model.

3953. Assumed Passive Diffusion into Extracellular Space
   calcitriol [cytosol] -> calcitriol [extracellular]

3954. Transport of Apo B, Extracellular
   apoB100 [cytosol] -> apoB100 [extracellular] Closed in the default model.

3955. Transport of Apo B, Extracellular
   apoB100 [extracellular] -> apoB100 [cytosol] Closed in the default model.

3956. Transport of Apo C1, Extracellular
   apoC1 [cytosol] -> apoC1 [extracellular] Closed in the default model.

3957. Transport of Apo C1, Extracellular
   apoC1 [extracellular] -> apoC1 [cytosol] Closed in the default model.

3958. Transport of Apo C2, Extracellular
   apoC2 [cytosol] -> apoC2 [extracellular] Closed in the default model.

3959. Transport of Apo C2, Extracellular
   apoC2 [extracellular] -> apoC2 [cytosol] Closed in the default model.

3960. Transport of Apo C3, Extracellular
   apoC3 [cytosol] -> apoC3 [extracellular] Closed in the default model.

3961. Transport of Apo C3, Extracellular
   apoC3 [extracellular] -> apoC3 [cytosol] Closed in the default model.

3962. Transport of Apo E, Extracellular
   apoE [cytosol] -> apoE [extracellular] Closed in the default model.

3963. Transport of Apo E, Extracellular
   apoE [extracellular] -> apoE [cytosol] Closed in the default model.

3964. 12-Dehydrocholic acid ABC bile acid transporter
   ATP [cytosol] + H2O [cytosol] + 12-Dehydrocholic acid; 12-Oxodeoxycholic acid; 12oxo-3alpha,7alpha-Dihydroxy-5beta-cholan-24-oic acid [cytosol] -> ADP [cytosol] + H+ [cytosol] + Pi [cytosol] + 12-Dehydrocholic acid; 12-Oxodeoxycholic acid; 12oxo-3alpha,7alpha-Dihydroxy-5beta-cholan-24-oic acid [extracellular]
   Genes: ABCC2 or ABCB11 or ABCC3 or ABCC4
   Evidence: PMID 25210150, 26579438, 23506869 Closed in the default model.

3965. 12-Dehydrocholic acid transport via bicarbonate countertransport
   HCO3- [cytosol] + 12-Dehydrocholic acid; 12-Oxodeoxycholic acid; 12oxo-3alpha,7alpha-Dihydroxy-5beta-cholan-24-oic acid [extracellular] -> HCO3- [extracellular] + 12-Dehydrocholic acid; 12-Oxodeoxycholic acid; 12oxo-3alpha,7alpha-Dihydroxy-5beta-cholan-24-oic acid [cytosol]
   Genes: SLCO1B3 or SLCO1B1 or SLC51A or SLC51B
   Evidence: PMID 25210150, 26579438 Closed in the default model.

3966. 12-Dehydrocholic acid transport via sodium cotransport
   2 Na+ [extracellular] + 12-Dehydrocholic acid; 12-Oxodeoxycholic acid; 12oxo-3alpha,7alpha-Dihydroxy-5beta-cholan-24-oic acid [extracellular] -> 2 Na+ [cytosol] + 12-Dehydrocholic acid; 12-Oxodeoxycholic acid; 12oxo-3alpha,7alpha-Dihydroxy-5beta-cholan-24-oic acid [cytosol]
   Genes: SLC10A1 or SLC10A2
   Evidence: PMID 25210150, 26579438 Closed in the default model.

3967. 3-Dehydrochenodeoxycholic acid ABC bile acid transporter
   ATP [cytosol] + H2O [cytosol] + 3-Dehydrochenodeoxychollyc acid; 7oxo-3alpha-hydroxy-5beta-cholan-24-oic acid [cytosol] -> ADP [cytosol] + H+ [cytosol] + Pi [cytosol] + 3-Dehydrochenodeoxychollyc acid; 7oxo-3alpha-hydroxy-5beta-cholan-24-oic acid [extracellular]
   Genes: ABCC2 or ABCB11 or ABCC3 or ABCC4
   Evidence: PMID 25210150, 26579438, 23506869 Closed in the default model.

3968. 3-Dehydrochenodeoxycholic acid transport via bicarbonate countertransport
   HCO3- [cytosol] + 3-Dehydrochenodeoxychollyc acid; 7oxo-3alpha-hydroxy-5beta-cholan-24-oic acid [extracellular] -> HCO3- [extracellular] + 3-Dehydrochenodeoxychollyc acid; 7oxo-3alpha-hydroxy-5beta-cholan-24-oic acid [cytosol]
   Genes: SLCO1B3 or SLCO1B1 or SLC51A or SLC51B
   Evidence: PMID 25210150, 26579438 Closed in the default model.

3969. 3-Dehydrochenodeoxycholic acid transport via sodium cotransport
   2 Na+ [extracellular] + 3-Dehydrochenodeoxychollyc acid; 7oxo-3alpha-hydroxy-5beta-cholan-24-oic acid [extracellular] -> 2 Na+ [cytosol] + 3-Dehydrochenodeoxychollyc acid; 7oxo-3alpha-hydroxy-5beta-cholan-24-oic acid [cytosol]
   Genes: SLC10A1 or SLC10A2
   Evidence: PMID 25210150, 26579438 Closed in the default model.

3970. 3-Dehydrocholic acid  ABC bile acid transporter
   ATP [cytosol] + H2O [cytosol] + 3-Dehydrocholic acid; 3oxo-7alpha,12alpha-Dihydroxy-5beta-cholan-24-oic acid [cytosol] -> ADP [cytosol] + H+ [cytosol] + Pi [cytosol] + 3-Dehydrocholic acid; 3oxo-7alpha,12alpha-Dihydroxy-5beta-cholan-24-oic acid [extracellular]
   Genes: ABCC2 or ABCB11 or ABCC3 or ABCC4
   Evidence: PMID 25210150, 26579438, 23506869 Closed in the default model.

3971. 3-Dehydrocholic acid  transport via bicarbonate countertransport
   HCO3- [cytosol] + 3-Dehydrocholic acid; 3oxo-7alpha,12alpha-Dihydroxy-5beta-cholan-24-oic acid [extracellular] -> HCO3- [extracellular] + 3-Dehydrocholic acid; 3oxo-7alpha,12alpha-Dihydroxy-5beta-cholan-24-oic acid [cytosol]
   Genes: SLCO1B3 or SLCO1B1 or SLC51A or SLC51B
   Evidence: PMID 25210150, 26579438 Closed in the default model.

3972. 3-Dehydrocholic acid  transport via sodium cotransport
   2 Na+ [extracellular] + 3-Dehydrocholic acid; 3oxo-7alpha,12alpha-Dihydroxy-5beta-cholan-24-oic acid [extracellular] -> 2 Na+ [cytosol] + 3-Dehydrocholic acid; 3oxo-7alpha,12alpha-Dihydroxy-5beta-cholan-24-oic acid [cytosol]
   Genes: SLC10A1 or SLC10A2
   Evidence: PMID 25210150, 26579438 Closed in the default model.

3973. 3-dehydro-deoxycholic acid ABC bile acid transporter
   ATP [cytosol] + H2O [cytosol] + 3-dehydro-Deoxycholate [cytosol] -> ADP [cytosol] + H+ [cytosol] + Pi [cytosol] + 3-dehydro-Deoxycholate [extracellular]
   Genes: ABCC2 or ABCB11 or ABCC3
   Evidence: PMID 25210150, 26579438 Closed in the default model.

3974. 3-dehydro-deoxycholic acid transport via bicarbonate countertransport
   HCO3- [cytosol] + 3-dehydro-Deoxycholate [extracellular] -> HCO3- [extracellular] + 3-dehydro-Deoxycholate [cytosol]
   Genes: SLCO1B3 or SLCO1B1 or SLC51A or SLC51B
   Evidence: PMID 25210150, 26579438 Closed in the default model.

3975. 3-dehydro-deoxycholic acid transport via sodium cotransport
   2 Na+ [extracellular] + 3-dehydro-Deoxycholate [extracellular] -> 2 Na+ [cytosol] + 3-dehydro-Deoxycholate [cytosol]
   Genes: SLC10A1 or SLC10A2
   Evidence: PMID 25210150, 26579438 Closed in the default model.

3976. 3-dehydro-lithocholic acid ABC bile acid transporter
   ATP [cytosol] + H2O [cytosol] + 3-dehydro-Lithocholate [cytosol] -> ADP [cytosol] + H+ [cytosol] + Pi [cytosol] + 3-dehydro-Lithocholate [extracellular]
   Genes: ABCC2 or ABCB11 or ABCC3
   Evidence: PMID 25210150, 26579438 Closed in the default model.

3977. 3-dehydro-lithocholic acid transport via bicarbonate countertransport
   HCO3- [cytosol] + 3-dehydro-Lithocholate [extracellular] -> HCO3- [extracellular] + 3-dehydro-Lithocholate [cytosol]
   Genes: SLCO1B3 or SLCO1B1 or SLC51A or SLC51B
   Evidence: PMID 25210150, 26579438 Closed in the default model.

3978. 3-dehydro-lithocholic acid transport via sodium cotransport
   2 Na+ [extracellular] + 3-dehydro-Lithocholate [extracellular] -> 2 Na+ [cytosol] + 3-dehydro-Lithocholate [cytosol]
   Genes: SLC10A1 or SLC10A2
   Evidence: PMID 25210150, 26579438 Closed in the default model.

3979. 7-Dehydrochenodeoxycholic acid ABC bile acid transporter
   ATP [cytosol] + H2O [cytosol] + 7-Dehydrochenodeoxycholic acid; 7oxo-3alpha-hydroxy-5beta-cholan-24-oic acid [cytosol] -> ADP [cytosol] + H+ [cytosol] + Pi [cytosol] + 7-Dehydrochenodeoxycholic acid; 7oxo-3alpha-hydroxy-5beta-cholan-24-oic acid [extracellular]
   Genes: ABCC2 or ABCB11 or ABCC3 or ABCC4
   Evidence: PMID 25210150, 26579438, 23506869 Closed in the default model.

3980. 7-Dehydrochenodeoxycholic acid transport via bicarbonate countertransport
   HCO3- [cytosol] + 7-Dehydrochenodeoxycholic acid; 7oxo-3alpha-hydroxy-5beta-cholan-24-oic acid [extracellular] -> HCO3- [extracellular] + 7-Dehydrochenodeoxycholic acid; 7oxo-3alpha-hydroxy-5beta-cholan-24-oic acid [cytosol]
   Genes: SLCO1B3 or SLCO1B1 or SLC51A or SLC51B
   Evidence: PMID 25210150, 26579438 Closed in the default model.

3981. 7-Dehydrochenodeoxycholic acid transport via sodium cotransport
   2 Na+ [extracellular] + 7-Dehydrochenodeoxycholic acid; 7oxo-3alpha-hydroxy-5beta-cholan-24-oic acid [extracellular] -> 2 Na+ [cytosol] + 7-Dehydrochenodeoxycholic acid; 7oxo-3alpha-hydroxy-5beta-cholan-24-oic acid [cytosol]
   Genes: SLC10A1 or SLC10A2
   Evidence: PMID 25210150, 26579438 Closed in the default model.

3982. 7-Dehydrocholic acid ABC bile acid transporter
   ATP [cytosol] + H2O [cytosol] + 7-Dehydrocholic acid; 7-Oxodeoxycholic acid; 7oxo-3alpha,12alpha-Dihydroxy-5beta-cholan-24-oic acid [cytosol] -> ADP [cytosol] + H+ [cytosol] + Pi [cytosol] + 7-Dehydrocholic acid; 7-Oxodeoxycholic acid; 7oxo-3alpha,12alpha-Dihydroxy-5beta-cholan-24-oic acid [extracellular]
   Genes: ABCC2 or ABCB11 or ABCC3 or ABCC4
   Evidence: PMID 25210150, 26579438, 23506869 Closed in the default model.

3983. 7-Dehydrocholic acid transport via bicarbonate countertransport
   HCO3- [cytosol] + 7-Dehydrocholic acid; 7-Oxodeoxycholic acid; 7oxo-3alpha,12alpha-Dihydroxy-5beta-cholan-24-oic acid [extracellular] -> HCO3- [extracellular] + 7-Dehydrocholic acid; 7-Oxodeoxycholic acid; 7oxo-3alpha,12alpha-Dihydroxy-5beta-cholan-24-oic acid [cytosol]
   Genes: SLCO1B3 or SLCO1B1 or SLC51A or SLC51B
   Evidence: PMID 25210150, 26579438 Closed in the default model.

3984. 7-Dehydrocholic acid transport via sodium cotransport
   2 Na+ [extracellular] + 7-Dehydrocholic acid; 7-Oxodeoxycholic acid; 7oxo-3alpha,12alpha-Dihydroxy-5beta-cholan-24-oic acid [extracellular] -> 2 Na+ [cytosol] + 7-Dehydrocholic acid; 7-Oxodeoxycholic acid; 7oxo-3alpha,12alpha-Dihydroxy-5beta-cholan-24-oic acid [cytosol]
   Genes: SLC10A1 or SLC10A2
   Evidence: PMID 25210150, 26579438 Closed in the default model.

3985. Cholic acid 3-sulfate ABC bile acid transporter
   ATP [cytosol] + H2O [cytosol] + Cholic acid 3-sulfate [cytosol] -> ADP [cytosol] + H+ [cytosol] + Pi [cytosol] + Cholic acid 3-sulfate [extracellular]
   Genes: ABCC2 or ABCC3 or ABCG2 or ABCC4
   Evidence: PMID 19131563, 25210150 Closed in the default model.

3986. Cholic acid 3-sulfate transport via bicarbonate countertransport
   HCO3- [cytosol] + Cholic acid 3-sulfate [extracellular] -> HCO3- [extracellular] + Cholic acid 3-sulfate [cytosol]
   Genes: SLCO1B3 or SLCO1B1
   Evidence: PMID 19131563 Closed in the default model.

3987. Coprostanol ABC bile acid transporter
   ATP [cytosol] + H2O [cytosol] + Coprostanol [cytosol] -> ADP [cytosol] + H+ [cytosol] + Pi [cytosol] + Coprostanol [extracellular]
   Genes: ABCC2 or ABCB11 or ABCC3 or ABCC4
   Evidence: PMID 25210150, 26579438, 23506869 Closed in the default model.

3988. Coprostanol transport via bicarbonate countertransport
   HCO3- [cytosol] + Coprostanol [extracellular] -> HCO3- [extracellular] + Coprostanol [cytosol]
   Genes: SLCO1B3 or SLCO1B1 or SLC51A or SLC51B
   Evidence: PMID 25210150, 26579438 Closed in the default model.

3989. Coprostanol transport via sodium cotransport
   2 Na+ [extracellular] + Coprostanol [extracellular] -> 2 Na+ [cytosol] + Coprostanol [cytosol]
   Genes: SLC10A1 or SLC10A2
   Evidence: PMID 25210150, 26579438 Closed in the default model.

3990. Deoxycholic acid 3-sulfate ABC bile acid transporter
   ATP [cytosol] + H2O [cytosol] + Deoxycholic acid 3-sulfate [cytosol] -> ADP [cytosol] + H+ [cytosol] + Pi [cytosol] + Deoxycholic acid 3-sulfate [extracellular]
   Genes: ABCC2 or ABCC3 or ABCG2 or ABCC4
   Evidence: PMID 19131563, 25210150 Closed in the default model.

3991. Deoxycholic acid 3-sulfate transport via bicarbonate countertransport
   HCO3- [cytosol] + Deoxycholic acid 3-sulfate [extracellular] -> HCO3- [extracellular] + Deoxycholic acid 3-sulfate [cytosol]
   Genes: SLCO1B3 or SLCO1B1
   Evidence: PMID 19131563 Closed in the default model.

3992. Glycocholic acid 3-sulfate ABC bile acid transporter
   ATP [cytosol] + H2O [cytosol] + Glycocholic acid 3-sulfate [cytosol] -> ADP [cytosol] + H+ [cytosol] + Pi [cytosol] + Glycocholic acid 3-sulfate [extracellular]
   Genes: ABCC2 or ABCC3 or ABCG2 or ABCC4
   Evidence: PMID 19131563, 25210150 Closed in the default model.

3993. Glycocholic acid 3-sulfate transport via bicarbonate countertransport
   HCO3- [cytosol] + Glycocholic acid 3-sulfate [extracellular] -> HCO3- [extracellular] + Glycocholic acid 3-sulfate [cytosol]
   Genes: SLCO1B3 or SLCO1B1
   Evidence: PMID 19131563 Closed in the default model.

3994. Glycochenodeoxycholic acid 3-sulfate ABC bile acid transporter
   ATP [cytosol] + H2O [cytosol] + Glycochenodeoxycholic acid 3-sulfate [cytosol] -> ADP [cytosol] + H+ [cytosol] + Pi [cytosol] + Glycochenodeoxycholic acid 3-sulfate [extracellular]
   Genes: ABCC2 or ABCC3 or ABCG2 or ABCC4
   Evidence: PMID 19131563, 25210150 Closed in the default model.

3995. Glycochenodeoxycholic acid 3-sulfate via bicarbonate countertransport
   HCO3- [cytosol] + Glycochenodeoxycholic acid 3-sulfate [extracellular] -> HCO3- [extracellular] + Glycochenodeoxycholic acid 3-sulfate [cytosol]
   Genes: SLCO1B3 or SLCO1B1
   Evidence: PMID 19131563 Closed in the default model.

3996. Glycodeoxycholic acid 3-sulfate ABC bile acid transporter
   ATP [cytosol] + H2O [cytosol] + Glycodeoxycholic acid 3-sulfate [cytosol] -> ADP [cytosol] + H+ [cytosol] + Pi [cytosol] + Glycodeoxycholic acid 3-sulfate [extracellular]
   Genes: ABCC2 or ABCC3 or ABCG2 or ABCC4
   Evidence: PMID 19131563, 25210150 Closed in the default model.

3997. Glycodeoxycholic acid 3-sulfate via bicarbonate countertransport
   HCO3- [cytosol] + Glycodeoxycholic acid 3-sulfate [extracellular] -> HCO3- [extracellular] + Glycodeoxycholic acid 3-sulfate [cytosol]
   Genes: SLCO1B3 or SLCO1B1
   Evidence: PMID 19131563 Closed in the default model.

3998. Glycoursodeoxycholic acid 3-sulfate ABC bile acid transporter
   ATP [cytosol] + H2O [cytosol] + Glycoursodeoxycholic acid 3-sulfate [cytosol] -> ADP [cytosol] + H+ [cytosol] + Pi [cytosol] + Glycoursodeoxycholic acid 3-sulfate [extracellular]
   Genes: ABCC2 or ABCC3 or ABCG2 or ABCC4
   Evidence: PMID 19131563, 25210150 Closed in the default model.

3999. Glycoursodeoxycholic acid 3-sulfate via bicarbonate countertransport
   HCO3- [cytosol] + Glycoursodeoxycholic acid 3-sulfate [extracellular] -> HCO3- [extracellular] + Glycoursodeoxycholic acid 3-sulfate [cytosol]
   Genes: SLCO1B3 or SLCO1B1
   Evidence: PMID 19131563 Closed in the default model.

4000. hyocholic acid ABC bile acid transporter
   ATP [cytosol] + H2O [cytosol] + Hyocholic acid; gamma-Muricholate [cytosol] -> ADP [cytosol] + H+ [cytosol] + Pi [cytosol] + Hyocholic acid; gamma-Muricholate [extracellular]
   Genes: ABCC2 or ABCB11 or ABCC3
   Evidence: PMID 25210150, 26579438 Closed in the default model.

4001. hyocholic acid transport via bicarbonate countertransport
   HCO3- [cytosol] + Hyocholic acid; gamma-Muricholate [extracellular] -> HCO3- [extracellular] + Hyocholic acid; gamma-Muricholate [cytosol]
   Genes: SLCO1B3 or SLCO1B1 or SLC51A or SLC51B
   Evidence: PMID 25210150, 26579438 Closed in the default model.

4002. Bile salt transport (hyocholic acid)
   Hyocholic acid; gamma-Muricholate [cytosol] -> Hyocholic acid; gamma-Muricholate [endoplasmic reticulum]
   Evidence: PMID 15975683 Closed in the default model.

4003. hyocholic acid transport via sodium cotransport
   2 Na+ [extracellular] + Hyocholic acid; gamma-Muricholate [extracellular] -> 2 Na+ [cytosol] + Hyocholic acid; gamma-Muricholate [cytosol]
   Genes: SLC10A1 or SLC10A2
   Evidence: PMID 25210150, 26579438 Closed in the default model.

4004. Isochenodeoxycholic acid ABC bile acid transporter
   ATP [cytosol] + H2O [cytosol] + Isochenodeoxycholic acid; 3beta,7alpha-Dihydroxy-5beta-cholanic acid [cytosol] -> ADP [cytosol] + H+ [cytosol] + Pi [cytosol] + Isochenodeoxycholic acid; 3beta,7alpha-Dihydroxy-5beta-cholanic acid [extracellular]
   Genes: ABCC2 or ABCB11 or ABCC3 or ABCC4
   Evidence: PMID 25210150, 26579438, 23506869 Closed in the default model.

4005. Isochenodeoxycholic acid transport via bicarbonate countertransport
   HCO3- [cytosol] + Isochenodeoxycholic acid; 3beta,7alpha-Dihydroxy-5beta-cholanic acid [extracellular] -> HCO3- [extracellular] + Isochenodeoxycholic acid; 3beta,7alpha-Dihydroxy-5beta-cholanic acid [cytosol]
   Genes: SLCO1B3 or SLCO1B1 or SLC51A or SLC51B
   Evidence: PMID 25210150, 26579438 Closed in the default model.

4006. Isochenodeoxycholic acid transport via sodium cotransport
   2 Na+ [extracellular] + Isochenodeoxycholic acid; 3beta,7alpha-Dihydroxy-5beta-cholanic acid [extracellular] -> 2 Na+ [cytosol] + Isochenodeoxycholic acid; 3beta,7alpha-Dihydroxy-5beta-cholanic acid [cytosol]
   Genes: SLC10A1 or SLC10A2
   Evidence: PMID 25210150, 26579438 Closed in the default model.

4007. Isocholic acid ABC bile acid transporter
   ATP [cytosol] + H2O [cytosol] + Isochenodeoxycholic acid; 3beta,7alpha,12alpha-Trihydroxy-5beta-cholanic acid [cytosol] -> ADP [cytosol] + H+ [cytosol] + Pi [cytosol] + Isochenodeoxycholic acid; 3beta,7alpha,12alpha-Trihydroxy-5beta-cholanic acid [extracellular]
   Genes: ABCC2 or ABCB11 or ABCC3 or ABCC4
   Evidence: PMID 25210150, 26579438, 23506869 Closed in the default model.

4008. Isocholic acid transport via bicarbonate countertransport
   HCO3- [cytosol] + Isochenodeoxycholic acid; 3beta,7alpha,12alpha-Trihydroxy-5beta-cholanic acid [extracellular] -> HCO3- [extracellular] + Isochenodeoxycholic acid; 3beta,7alpha,12alpha-Trihydroxy-5beta-cholanic acid [cytosol]
   Genes: SLCO1B3 or SLCO1B1 or SLC51A or SLC51B
   Evidence: PMID 25210150, 26579438 Closed in the default model.

4009. Isocholic acid transport via sodium cotransport
   2 Na+ [extracellular] + Isochenodeoxycholic acid; 3beta,7alpha,12alpha-Trihydroxy-5beta-cholanic acid [extracellular] -> 2 Na+ [cytosol] + Isochenodeoxycholic acid; 3beta,7alpha,12alpha-Trihydroxy-5beta-cholanic acid [cytosol]
   Genes: SLC10A1 or SLC10A2
   Evidence: PMID 25210150, 26579438 Closed in the default model.

4010. Lithocholic acid 3-sulfate ABC bile acid transporter
   ATP [cytosol] + H2O [cytosol] + Lithocholic acid 3-sulfate [cytosol] -> ADP [cytosol] + H+ [cytosol] + Pi [cytosol] + Lithocholic acid 3-sulfate [extracellular]
   Genes: ABCC2 or ABCC3 or ABCG2 or ABCC4
   Evidence: PMID 19131563, 25210150 Closed in the default model.

4011. Lithocholic acid 3-sulfate transport via bicarbonate countertransport
   HCO3- [cytosol] + Lithocholic acid 3-sulfate [extracellular] -> HCO3- [extracellular] + Lithocholic acid 3-sulfate [cytosol]
   Genes: SLCO1B3 or SLCO1B1
   Evidence: PMID 19131563 Closed in the default model.

4012. Taurocholic acid 3-sulfate ABC bile acid transporter
   ATP [cytosol] + H2O [cytosol] + Taurocholic acid 3-sulfate [cytosol] -> ADP [cytosol] + H+ [cytosol] + Pi [cytosol] + Taurocholic acid 3-sulfate [extracellular]
   Genes: ABCC2 or ABCC3 or ABCG2 or ABCC4
   Evidence: PMID 19131563, 25210150 Closed in the default model.

4013. Taurocholic acid 3-sulfate transport via bicarbonate countertransport
   HCO3- [cytosol] + Taurocholic acid 3-sulfate [extracellular] -> HCO3- [extracellular] + Taurocholic acid 3-sulfate [cytosol]
   Genes: SLCO1B3 or SLCO1B1
   Evidence: PMID 19131563 Closed in the default model.

4014. Taurochenodeoxycholic acid 3-sulfate ABC bile acid transporter
   ATP [cytosol] + H2O [cytosol] + Taurochenodeoxycholic acid 3-sulfate [cytosol] -> ADP [cytosol] + H+ [cytosol] + Pi [cytosol] + Taurochenodeoxycholic acid 3-sulfate [extracellular]
   Genes: ABCC2 or ABCC3 or ABCG2 or ABCC4
   Evidence: PMID 19131563, 25210150 Closed in the default model.

4015. Taurochenodeoxycholic acid 3-sulfate transport via bicarbonate countertransport
   HCO3- [cytosol] + Taurochenodeoxycholic acid 3-sulfate [extracellular] -> HCO3- [extracellular] + Taurochenodeoxycholic acid 3-sulfate [cytosol]
   Genes: SLCO1B3 or SLCO1B1
   Evidence: PMID 19131563 Closed in the default model.

4016. Taurodeoxycholic acid 3-sulfate ABC bile acid transporter
   ATP [cytosol] + H2O [cytosol] + Taurodeoxycholic acid 3-sulfate [cytosol] -> ADP [cytosol] + H+ [cytosol] + Pi [cytosol] + Taurodeoxycholic acid 3-sulfate [extracellular]
   Genes: ABCC2 or ABCC3 or ABCG2 or ABCC4
   Evidence: PMID 19131563, 25210150 Closed in the default model.

4017. Taurodeoxycholic acid 3-sulfate transport via bicarbonate countertransport
   HCO3- [cytosol] + Taurodeoxycholic acid 3-sulfate [extracellular] -> HCO3- [extracellular] + Taurodeoxycholic acid 3-sulfate [cytosol]
   Genes: SLCO1B3 or SLCO1B1
   Evidence: PMID 19131563 Closed in the default model.

4018. taurohyocholic acid ABC bile acid transporter
   ATP [cytosol] + H2O [cytosol] + Taurohyocholic acid; N-(3alpha,6alpha,7alpha-Trihydroxy-5beta-cholan-24-oyl)taurine [cytosol] -> ADP [cytosol] + H+ [cytosol] + Pi [cytosol] + Taurohyocholic acid; N-(3alpha,6alpha,7alpha-Trihydroxy-5beta-cholan-24-oyl)taurine [extracellular]
   Genes: ABCC2 or ABCB11 or ABCC3
   Evidence: PMID 25210150, 26579438 Closed in the default model.

4019. taurohyocholic acid transport via bicarbonate countertransport
   HCO3- [cytosol] + Taurohyocholic acid; N-(3alpha,6alpha,7alpha-Trihydroxy-5beta-cholan-24-oyl)taurine [extracellular] -> HCO3- [extracellular] + Taurohyocholic acid; N-(3alpha,6alpha,7alpha-Trihydroxy-5beta-cholan-24-oyl)taurine [cytosol]
   Genes: SLCO1B3 or SLCO1B1 or SLC51A or SLC51B
   Evidence: PMID 25210150, 26579438 Closed in the default model.

4020. taurohyocholic acid transport via sodium cotransport
   2 Na+ [extracellular] + Taurohyocholic acid; N-(3alpha,6alpha,7alpha-Trihydroxy-5beta-cholan-24-oyl)taurine [extracellular] -> 2 Na+ [cytosol] + Taurohyocholic acid; N-(3alpha,6alpha,7alpha-Trihydroxy-5beta-cholan-24-oyl)taurine [cytosol]
   Genes: SLC10A1 or SLC10A2
   Evidence: PMID 25210150, 26579438 Closed in the default model.

4021. Tauroursodeoxycholic acid 3-sulfate ABC bile acid transporter
   ATP [cytosol] + H2O [cytosol] + Tauroursodeoxycholic acid 3-sulfate [cytosol] -> ADP [cytosol] + H+ [cytosol] + Pi [cytosol] + Tauroursodeoxycholic acid 3-sulfate [extracellular]
   Genes: ABCC2 or ABCC3 or ABCG2 or ABCC4
   Evidence: PMID 19131563, 25210150 Closed in the default model.

4022. Tauroursodeoxycholic acid 3-sulfate transport via bicarbonate countertransport
   HCO3- [cytosol] + Tauroursodeoxycholic acid 3-sulfate [extracellular] -> HCO3- [extracellular] + Tauroursodeoxycholic acid 3-sulfate [cytosol]
   Genes: SLCO1B3 or SLCO1B1
   Evidence: PMID 19131563 Closed in the default model.

4023. Ursocholic acid ABC bile acid transporter
   ATP [cytosol] + H2O [cytosol] + Ursocholic acid; 3alpha,7beta,12alpha-Trihydroxy-5beta-cholan-24-oic acid; 3alpha,7beta,12alpha-Trihydroxy-5beta-cholanic acid; 7beta-Hydroxyisocholic acid; 7-Epicholic acid [cytosol] -> ADP [cytosol] + H+ [cytosol] + Pi [cytosol] + Ursocholic acid; 3alpha,7beta,12alpha-Trihydroxy-5beta-cholan-24-oic acid; 3alpha,7beta,12alpha-Trihydroxy-5beta-cholanic acid; 7beta-Hydroxyisocholic acid; 7-Epicholic acid [extracellular]
   Genes: ABCC2 or ABCB11 or ABCC3 or ABCC4
   Evidence: PMID 25210150, 26579438, 23506869 Closed in the default model.

4024. Ursocholic acid transport via bicarbonate countertransport
   HCO3- [cytosol] + Ursocholic acid; 3alpha,7beta,12alpha-Trihydroxy-5beta-cholan-24-oic acid; 3alpha,7beta,12alpha-Trihydroxy-5beta-cholanic acid; 7beta-Hydroxyisocholic acid; 7-Epicholic acid [extracellular] -> HCO3- [extracellular] + Ursocholic acid; 3alpha,7beta,12alpha-Trihydroxy-5beta-cholan-24-oic acid; 3alpha,7beta,12alpha-Trihydroxy-5beta-cholanic acid; 7beta-Hydroxyisocholic acid; 7-Epicholic acid [cytosol]
   Genes: SLCO1B3 or SLCO1B1 or SLC51A or SLC51B
   Evidence: PMID 25210150, 26579438 Closed in the default model.

4025. Ursocholic acid transport via sodium cotransport
   2 Na+ [extracellular] + Ursocholic acid; 3alpha,7beta,12alpha-Trihydroxy-5beta-cholan-24-oic acid; 3alpha,7beta,12alpha-Trihydroxy-5beta-cholanic acid; 7beta-Hydroxyisocholic acid; 7-Epicholic acid [extracellular] -> 2 Na+ [cytosol] + Ursocholic acid; 3alpha,7beta,12alpha-Trihydroxy-5beta-cholan-24-oic acid; 3alpha,7beta,12alpha-Trihydroxy-5beta-cholanic acid; 7beta-Hydroxyisocholic acid; 7-Epicholic acid [cytosol]
   Genes: SLC10A1 or SLC10A2
   Evidence: PMID 25210150, 26579438 Closed in the default model.

4026. MAR10082
   ATP [cytosol] + H2O [cytosol] + omega-muricholic acid [cytosol] -> ADP [cytosol] + H+ [cytosol] + Pi [cytosol] + omega-muricholic acid [extracellular]
   Genes: ABCB11 or ABCC3
   Evidence: PMID 17404808, 19498215

4027. MAR10118
   2 Na+ [extracellular] + omega-muricholic acid [extracellular] -> 2 Na+ [cytosol] + omega-muricholic acid [cytosol]
   Genes: SLC10A1
   Evidence: PMID 17404808, 19498215

4028. MAR10103
   ATP [cytosol] + H2O [cytosol] + hyocholic acid [cytosol] -> ADP [cytosol] + H+ [cytosol] + Pi [cytosol] + hyocholic acid [extracellular]
   Genes: ABCB11 or ABCC3
   Evidence: PMID 17404808, 19498215

4029. MAR10119
   2 Na+ [extracellular] + hyocholic acid [extracellular] -> 2 Na+ [cytosol] + hyocholic acid [cytosol]
   Genes: SLC10A1
   Evidence: PMID 17404808, 19498215

4030. MAR10110
   ATP [cytosol] + H2O [cytosol] + dehydrocholic acid [cytosol] -> ADP [cytosol] + H+ [cytosol] + Pi [cytosol] + dehydrocholic acid [extracellular]
   Genes: ABCB11 or ABCC3
   Evidence: PMID 17404808, 19498215

4031. MAR10120
   2 Na+ [extracellular] + dehydrocholic acid [extracellular] -> 2 Na+ [cytosol] + dehydrocholic acid [cytosol]
   Genes: SLC10A1
   Evidence: PMID 17404808, 19498215

4032. MAR10125
   ATP [cytosol] + H2O [cytosol] + tauro-hyodeoxycholic acid [cytosol] -> ADP [cytosol] + H+ [cytosol] + Pi [cytosol] + tauro-hyodeoxycholic acid [extracellular]
   Genes: ABCB11 or ABCC3
   Evidence: PMID 17404808, 19498215

4033. MAR10127
   2 Na+ [extracellular] + tauro-hyodeoxycholic acid [extracellular] -> 2 Na+ [cytosol] + tauro-hyodeoxycholic acid [cytosol]
   Genes: SLC10A1
   Evidence: PMID 17404808, 19498215

Boundary reactions, extracellular, both ways: lathosterol.

Subsystem: Transport reactions